4-coumarate degradation (anaerobic) in Nostoc punctiforme
Subsystem of Nostoc-punctiforme (paromita98/RECONSTRUCTION-OF-GENOME-SCALE-METABOLIC-MODEL), a genome-scale metabolic model of Nostoc punctiforme. It holds 9 reactions and 1 gene.

- ATP + CoA + 4-Hydroxybenzoate => PPi + AMP + 4-Hydroxybenzoyl-CoA in the cytosol. 4-Hydroxybenzoate:CoA ligase (AMP-forming) (EC 6.2.1.27), encoded by NC_010628_1_2510870_2509419. KEGG R01300; MetaNetX MNXR96224.
- ATP + CoA + 4-Coumarate => PPi + H+ + AMP + 4-Coumaroyl-CoA in the cytosol. 4-Coumarate:CoA ligase (AMP-forming) (EC 6.2.1.12), no gene assigned. KEGG R01616; MetaNetX MNXR94998.
- ATP + CoA + Caffeate => PPi + H+ + AMP + Caffeoyl-CoA in the cytosol. Caffeate:CoA ligase (AMP-forming) (EC 6.2.1.12), no gene assigned. KEGG R01943; MetaNetX MNXR96446.
- ATP + CoA + Ferulate => PPi + H+ + AMP + Feruloyl-CoA in the cytosol. Ferulate:CoA ligase (AMP-forming) (EC 6.2.1.34), encoded by NC_010628_1_2510870_2509419. KEGG R02194; MetaNetX MNXR99582.
- ATP + CoA + Sinapate => PPi + H+ + AMP + Sinapoyl-CoA in the cytosol. Sinapate:CoA ligase (AMP-forming) (EC 6.2.1.12), no gene assigned. KEGG R02221; MetaNetX MNXR107386.
- ATP + CoA + (E)-Cinnamate => PPi + H+ + AMP + Cinnamoyl-CoA in the cytosol. trans-Cinnamate:CoA ligase (AMP-forming) (EC 6.2.1.12), no gene assigned. KEGG R02255; MetaNetX MNXR107411.
- H2O + NAD + Vanillin => 2 H+ + NADH + Vanillate in the cytosol. vanillin:NAD oxidoreductase (EC 1.2.1.67), no gene assigned. KEGG R05699; MetaNetX MNXR105208.
- ATP + CoA + 5-Hydroxyferulate => PPi + AMP + 5-Hydroxyferuloyl-CoA in the cytosol. 4-coumarate:CoA ligase (AMP-forming) (EC 6.2.1.12), no gene assigned. KEGG R06583; MetaNetX MNXR110369.
- H2O + NAD + Protocatechualdehyde <=> H+ + NADH + Protocatechuate in the cytosol. Vanillin: NAD oxidoreductase (34dhbald) (EC 1.2.1.67), no gene assigned.